W290_S156.asm1 (Gibbons-Lab/2023_cdiff_venturelli): Murein Recycling
Organism: an organism or community that the file does not name
25 reactions and 7 genes.
The model file names no subsystems; reactions are grouped by the subsystem or pathway that their identifiers have in BiGG, VMH, KEGG or MetaCyc, so a group may be only a fragment of its pathway.

- D-Alanyl-D-alanine + H2O => 2 D-Alanine in the cytosol. D-alanine-D-alanine dipeptidase (EC 3.4.13.22), encoded by W290_S156_k141_134_35. Rhea 20661, 20662; KEGG R07651; MetaNetX MNXR95675.
- L-alanine-L-glutamate + H2O => L-Alanine + L-Glutamate in the cytosol. L-alanyl-gamma-L-glutamate peptidase (EC 3.4.13.18), no gene assigned. Rhea 29335, 29336; MetaNetX MNXR101011.
- H2O + Three disacharide linked murein units (tetrapeptide crosslinked tetrapeptide (A2pm->D-ala) & tetrapeptide corsslinked tetrapeptide (A2pm->D-ala)) (middle of chain) => Three disacharide linked murein units (tetrapeptide crosslinked tetrapeptide (A2pm->D-ala), one uncrosslinked tetrapaptide) (middle of chain) in the periplasm. Murein D,D-endopeptidase (murein4px4px4p) (periplasm), no gene assigned. MetaNetX MNXR143211.
- Three disacharide linked murein units (tetrapeptide crosslinked tetrapeptide (A2pm->D-ala), one uncrosslinked tetrapaptide) (middle of chain) => N-Acetyl-D-glucosamine(anhydrous)N-Acetylmuramyl-tetrapeptide + Two disacharide linked murein units, tetrapeptide corsslinked tetrapeptide (A2pm->D-ala) (middle of chain) in the periplasm. Murein lytic transglycosylase (murein4px4p4p) (periplasm), encoded by W290_S156_k141_102_121. MetaNetX MNXR143248.
- N-Acetyl-D-glucosamine(anhydrous)N-Acetylmuramyl-tetrapeptide + H2O => L-alanine-D-glutamate-meso-2,6-diaminoheptanedioate-D-alanine + N-Acetyl-D-glucosamine(anhydrous)N-Acetylmuramic acid in the periplasm. N-Acetyl-D-glucosamine(anhydrous)N-Acetylmuramyl-tetrapeptide amidase (periplasm), no gene assigned. MetaNetX MNXR95546.
- L-alanine-D-glutamate-meso-2,6-diaminoheptanedioate-D-alanine [periplasm] + ATP [cytosol] + H2O [cytosol] => L-alanine-D-glutamate-meso-2,6-diaminoheptanedioate-D-alanine [cytosol] + ADP [cytosol] + H+ [cytosol] + Phosphate [cytosol]. Tetrapeptide (LalaDgluMdapDala) transport via ABC system (periplasm), encoded by W290_S156_k141_94_156 and W290_S156_k141_94_160. MetaNetX MNXR95050.
- L-alanine-D-glutamate-meso-2,6-diaminoheptanedioate-D-alanine + H2O => L-alanine-D-glutamate-meso-2,6-diaminoheptanedioate + D-Alanine in the cytosol. Tetrapeptide L,D-carboxypeptidase, encoded by W290_S156_k141_77_92. MetaNetX MNXR95049.
- L-alanine-D-glutamate-meso-2,6-diaminoheptanedioate + ATP + UDP-N-acetylmuramate => ADP + H+ + Phosphate + UDP-N-acetylmuramoyl-L-alanyl-D-gamma-glutamyl-meso-2,6-diaminopimelate in the cytosol. UDP-N-acetylmuramate:L-alanyl-gamma-D-glutamyl-meso-diaminopimelate ligase, no gene assigned. MetaNetX MNXR143440.
- L-alanine-D-glutamate-meso-2,6-diaminoheptanedioate-D-alanine + ATP + UDP-N-acetylmuramate => ADP + H+ + Phosphate + UDP-N-acetylmuramoyl-L-alanyl-D-gamma-glutamyl-meso-2,6-diaminopimelate-D-alanine in the cytosol. UDP-N-acetylmuramate:L-alanyl-gamma-D-glutamyl-meso-diaminopimelate-D-alanine ligase, no gene assigned. MetaNetX MNXR143441.
- H2O + UDP-N-acetylmuramoyl-L-alanyl-D-gamma-glutamyl-meso-2,6-diaminopimelate-D-alanine => D-Alanine + UDP-N-acetylmuramoyl-L-alanyl-D-gamma-glutamyl-meso-2,6-diaminopimelate in the cytosol. UDP-N-acetylmuramoyl-L-alanyl-D-gamma-glutamyl-meso-2,6-diaminopimelate-D-alanine L,D-carboxypeptidase, encoded by W290_S156_k141_77_92. MetaNetX MNXR105116.
- N-Acetyl-D-glucosamine(anhydrous)N-Acetylmuramyl-tetrapeptide [periplasm] + H+ [periplasm] => N-Acetyl-D-glucosamine(anhydrous)N-Acetylmuramyl-tetrapeptide [cytosol] + H+ [cytosol]. GlcNAc-anhMurNAc tetrapeptide transport in via proton symport (periplasm), no gene assigned. MetaNetX MNXR95549.
- N-Acetyl-D-glucosamine(anhydrous)N-Acetylmuramyl-tetrapeptide + H2O => D-Alanine + N-Acetyl-D-glucosamine(anhydrous)N-Acetylmuramyl-tripeptide in the cytosol. N-Acetyl-D-glucosamine(anhydrous)N-Acetylmuramyl-tetrapeptide L,D-carboxypeptidase, encoded by W290_S156_k141_77_92. MetaNetX MNXR95547.
- N-Acetyl-D-glucosamine(anhydrous)N-Acetylmuramyl-tripeptide + H2O => N-Acetyl-D-glucosamine + 1,6-anhydrous-N-Acetylmuramyl-tripeptide in the cytosol. N-Acetyl-D-glucosamine(anhydrous)N-Acetylmuramyl-tripeptide beta -1,4-N-acetylglucosaminidase, no gene assigned. MetaNetX MNXR95544.
- N-Acetyl-D-glucosamine + ATP => N-Acetyl-D-glucosamine 6-phosphate + ADP + H+ in the cytosol. N-acetylglucosamine kinase (EC 2.7.1.59), encoded by W290_S156_k141_134_80. Rhea 17417, 17418; KEGG R01201; MetaNetX MNXR95249.
- 1,6-anhydrous-N-Acetylmuramyl-tripeptide + H2O => L-alanine-D-glutamate-meso-2,6-diaminoheptanedioate + 1,6-anhydrous-N-Acetylmuramate in the cytosol. Anhydrous-N-Acetylmuramyl-tripeptide amidase, no gene assigned. MetaNetX MNXR95792.
- 1,6-anhydrous-N-Acetylmuramate + ATP + H2O => N-acetylmuramate 6-phosphate + ADP + H+ in the cytosol. 1,6-anhydrous-N-Acetylmuramate kinase, encoded by W290_S156_k141_150_135. MetaNetX MNXR95840.
- N-Acetyl-D-glucosamine(anhydrous)N-Acetylmuramyl-tetrapeptide + H2O => N-Acetyl-D-glucosamine + 1,6-anhydrous-N-Acetylmuramyl-tetrapeptide in the cytosol. N-Acetyl-D-glucosamine(anhydrous)N-Acetylmuramyl-tetrapeptide beta -1,4-N-acetylglucosaminidase, no gene assigned. MetaNetX MNXR95548.
- 1,6-anhydrous-N-Acetylmuramyl-tetrapeptide + H2O => D-Alanine + 1,6-anhydrous-N-Acetylmuramyl-tripeptide in the cytosol. Anhydrous-N-Acetylmuramyl-tetrapeptide L,D-carboxypeptidase, encoded by W290_S156_k141_77_92. MetaNetX MNXR95794.
- H2O + Two disacharide linked murein units, tetrapeptide corsslinked tetrapeptide (A2pm->D-ala) (middle of chain) => Two linked disacharide tetrapeptide murein units (uncrosslinked, middle of chain) in the periplasm. Murein D,D-endopeptidase (murein4px4p) (periplasm), no gene assigned. MetaNetX MNXR143210.
- Two linked disacharide tetrapeptide murein units (uncrosslinked, middle of chain) => 2 N-Acetyl-D-glucosamine(anhydrous)N-Acetylmuramyl-tetrapeptide in the periplasm. Murein lytic transglycosylase (murein4p4p) (periplasm), encoded by W290_S156_k141_102_121. MetaNetX MNXR143245.
- H2O + Two disacharide linked murein units, pentapeptide corsslinked tripeptide (A2pm->A2pm) (middle of chain) => Two linked disacharide pentapeptide and tripeptide murein units (uncrosslinked, middle of chain) in the periplasm. Murein L,D-endopeptidase (murein5px3p) (periplasm), no gene assigned. MetaNetX MNXR143243.
- Two linked disacharide tetrapeptide and tripeptide murein units (uncrosslinked, middle of chain) => N-Acetyl-D-glucosamine(anhydrous)N-Acetylmuramyl-tripeptide + N-Acetyl-D-glucosamine(anhydrous)N-Acetylmuramyl-tetrapeptide in the periplasm. Murein lytic transglycosylase (murein4p3p) (periplasm), encoded by W290_S156_k141_102_121. MetaNetX MNXR143246.
- N-Acetyl-D-glucosamine(anhydrous)N-Acetylmuramyl-tripeptide + H2O => L-alanine-D-glutamate-meso-2,6-diaminoheptanedioate + N-Acetyl-D-glucosamine(anhydrous)N-Acetylmuramic acid in the periplasm. N-Acetyl-D-glucosamine(anhydrous)N-Acetylmuramyl-tripeptide amidase (periplasm), no gene assigned. MetaNetX MNXR95543.
- L-alanine-D-glutamate-meso-2,6-diaminoheptanedioate [periplasm] + ATP [cytosol] + H2O [cytosol] => L-alanine-D-glutamate-meso-2,6-diaminoheptanedioate [cytosol] + ADP [cytosol] + H+ [cytosol] + Phosphate [cytosol]. Tripeptide (LalaDgluMdap) transport via ABC system (periplasm), encoded by W290_S156_k141_94_156 and W290_S156_k141_94_160. MetaNetX MNXR94970.
- Two linked disacharide tripeptide murein units (uncrosslinked, middle of chain) => 2 N-Acetyl-D-glucosamine(anhydrous)N-Acetylmuramyl-tripeptide in the periplasm. Murein lytic transglycosylase (murein3p3p) (periplasm), encoded by W290_S156_k141_102_121. MetaNetX MNXR143247.

Genes: W290_S156_k141_94_156, W290_S156_k141_94_160, W290_S156_k141_77_92, W290_S156_k141_134_80, W290_S156_k141_134_35, W290_S156_k141_150_135, W290_S156_k141_102_121